Valine, leucine and isoleucine degradation in Prevotella sp. CAG:891 (metagenomic species pangenome msp_0475)
Subsystem of Gut microbiome atlas model msp_0475, a genome-scale metabolic model of Prevotella sp. CAG:891 (metagenomic species pangenome msp_0475). It holds 5 reactions.
The model file names no subsystems; reactions are grouped by the subsystem or pathway that their identifiers have in BiGG, VMH, KEGG or MetaCyc, so a group may be only a fragment of its pathway.

1. L-Leucine:2-oxoglutarate aminotransferase, EC 2.6.1.42, 2.6.1.6, 2.6.1.67
   2-Oxoglutarate + L-Leucine <-> L-Glutamate + 4MOP  (cytosol)

2. L-Valine:2-oxoglutarate aminotransferase, EC 2.6.1.42, 2.6.1.6
   2-Oxoglutarate + L-Valine <-> L-Glutamate + 3-Methyl-2-oxobutanoate  (cytosol)

3. L-Isoleucine:2-oxoglutarate aminotransferase, EC 2.6.1.42
   2-Oxoglutarate + L-Isoleucine <-> L-Glutamate + 3MOP  (cytosol)

4. Propanoyl-CoA:carbon-dioxide ligase (ADP-forming), EC 6.4.1.3
   ATP + Propionyl-CoA + H2CO3 -> ADP + Phosphate + H+ + D-methylmalonyl-CoA  (cytosol)

5. 3-Methylbutanoyl-CoA:(acceptor) 2,3-oxidoreductase, EC 1.3.99.3, 1.3.99.10
   FADH2 + Dimethylacryloyl-CoA -> FAD + Isovaleryl-CoA  (cytosol)